# Nitrogen cycle - Acidovorax carolinensis NA3
KEGG pathway acin01310
Organism: Acidovorax carolinensis NA3 (Prokaryotes > Bacteria > Betaproteobacteria > Acidovorax)
Projected from a reference pathway through KEGG orthologs, so not all of it need apply to this organism.
Class: Pathway map

Assimilatory nitrate reduction, nitrate => ammonia (module M00531, complete in this genome)
Step 1: Nitrate => Nitrite. Nitrite + Acceptor + H2O <=> Nitrate + Reduced acceptor (R00798, EC 1.7.99.-). Catalysed by assimilatory nitrate reductase catalytic subunit: CBP34_05830; nitrate reductase gamma subunit: CBP34_01795.
Step 2: Nitrite => Ammonia. Ammonia + 3 NAD+ + 2 H2O <=> Nitrite + 3 NADH + 3 H+ (R00787, EC 1.7.1.4). Catalysed by nitrite reductase [NAD(P)H] small subunit: CBP34_05835; nitrite reductase [NAD(P)H] large subunit: CBP34_05840. Alternatively: Ammonia + 3 NADP+ + 2 H2O <=> Nitrite + 3 NADPH + 3 H+ (R00789, EC 1.7.1.4). Catalysed by nitrite reductase [NAD(P)H] small subunit: CBP34_05835; nitrite reductase [NAD(P)H] large subunit: CBP34_05840.

Denitrification, nitrate => nitrogen (module M00529, partly present)
Step 1: Nitrate => Nitrite. Reaction R00798 (CBP34_05830, CBP34_01795), as in step 1 of module M00531.
Step 2: Nitrite => Nitric oxide. Nitric oxide + H2O + Ferricytochrome c <=> Nitrite + Ferrocytochrome c + H+ (R00783, EC 1.7.2.1). Catalysed by nitrite reductase (NO-forming) / hydroxylamine reductase: CBP34_08845. Alternatively: Nitric oxide + H2O + Oxidized azurin <=> Nitrite + Reduced azurin + H+ (R00785, EC 1.7.2.1). Catalysed by nitrite reductase (NO-forming) / hydroxylamine reductase: CBP34_08845.
Step 3: Nitric oxide => Nitrous oxide. 2 Nitric oxide + 2 Ferrocytochrome c + 2 H+ <=> Nitrous oxide + 2 Ferricytochrome c + H2O (R00294, EC 1.7.2.5). Catalysed by nitric oxide reductase subunit C: CBP34_16450.
Step 4: Nitrous oxide => Nitrogen. Nitrogen + 2 Ferricytochrome c + H2O <=> Nitrous oxide + 2 Ferrocytochrome c + 2 H+ (R02804, EC 1.7.2.4). Catalysed by nitrous-oxide reductase: CBP34_04685.

Further reactions
* Nitrate => Nitrite. Nitrate + Hydroquinone <=> Nitrite + Quinone + H2O (R09497, EC 1.7.5.1). Catalysed by nitrate reductase gamma subunit: CBP34_01795.

Modules complete in this genome
* Assimilatory nitrate reduction, nitrate => ammonia (M00531)
